Sphingolipid metabolism in Lactococcus lactis subsp. lactis (strain CV56)
Subsystem of Path2Models BMID000000142706, a genome-scale metabolic model of Lactococcus lactis subsp. lactis (strain CV56). It holds 2 reactions and 1 gene.
The model assigns no subsystems; reactions are grouped by the KEGG pathway of their KEGG reaction, so a group may be only a fragment of its pathway. Arrows are two-way because the pipeline did not curate directions.

1. UDP-galactose:beta-D-glucosyl-(1<->1)-ceramide beta-1,4-galactosyltransferase (MNXR57570_i), EC 2.4.1.274, 2.4.1.275
   H(+) + UDP + lactosyl-N-acylsphingosine <=> beta-D-glucosyl-(1<->1)-ceramide + UDP-alpha-D-galactose  (intracellular)
   Genes: CVCAS_1966

2. R06099 (MNXR59478_i), EC 3.2.1.23
   H2O + lactosyl-N-acylsphingosine <=> beta-D-glucosyl-(1<->1)-ceramide + D-galactopyranose  (intracellular)
   Genes: CVCAS_1966